A KEGG organism pathway
Organism: Anastrepha ludens (Mexican fruit fly) (Eukaryotes > Animals > Insects > Diptera) (part 6 of 9)
Genes are placed on KEGG's reference pathway by orthology. The organism may not use every step.

[Further reactions]
- Hydroxypyruvate <=> 2-Hydroxy-3-oxopropanoate (R01394, EC 5.3.1.22). Catalysed by hydroxypyruvate isomerase: Gip (128860988).
- Glycine <=> L-2-Amino-3-oxobutanoic acid. Acetyl-CoA + Glycine <=> CoA + L-2-Amino-3-oxobutanoic acid (R00371, EC 2.3.1.29). Catalysed by glycine C-acetyltransferase: Gcat (128865888).
- Glycine <=> L-Threonine. L-Threonine <=> Glycine + Acetaldehyde (R00751, EC 4.1.2.48). Catalysed by threonine aldolase: 128854712.
- L-Threonine <=> L-2-Amino-3-oxobutanoic acid. L-Threonine + NAD+ <=> L-2-Amino-3-oxobutanoic acid + NADH + H+ (R01465, EC 1.1.1.103). Catalysed by threonine 3-dehydrogenase: Tdh (128860622).
- D-Aspartate <=> Oxaloacetate. D-Aspartate + H2O + Oxygen <=> Oxaloacetate + Ammonia + Hydrogen peroxide (R00359, EC 1.4.3.1). Catalysed by D-aspartate oxidase: Daao1 (128866717).
- Acetate <=> Acetyl adenylate. ATP + Acetate <=> Diphosphate + Acetyl adenylate (R00316, EC 6.2.1.1). Catalysed by acetyl-CoA synthetase: AcCoAS.
- Acetyl adenylate <=> Acetyl-CoA. Acetyl adenylate + CoA <=> AMP + Acetyl-CoA (R00236, EC 6.2.1.1). Catalysed by acetyl-CoA synthetase: AcCoAS.
- Acetaldehyde <=> Acetate. Acetaldehyde + NAD+ + H2O <=> Acetate + NADH + H+ (R00710, EC 1.2.1.3). Catalysed by aldehyde dehydrogenase (NAD+): 128855608, Aldh; aldehyde dehydrogenase family 7 member A1: Aldh7A1.
- Acetaldehyde <=> Acetate. Acetaldehyde + NADP+ + H2O <=> Acetate + NADPH + H+ (R00711, EC 1.2.1.5). Catalysed by aldehyde dehydrogenase (NAD(P)+): Aldh-III.
- Acetyl phosphate <=> Acetate. Acetyl phosphate + H2O <=> Acetate + Orthophosphate (R00317, EC 3.6.1.7). Catalysed by acylphosphatase: 128856627, 128858471, 128863677, 128864459.
- Pyruvate <=> Acetyl-CoA. Pyruvate + CoA + NAD+ <=> Acetyl-CoA + CO2 + NADH + H+ (R00209, EC 1.2.1.104). Catalysed by pyruvate dehydrogenase E1 component subunit alpha: 128858894, 128858895; pyruvate dehydrogenase E1 component subunit beta: Pdhb (128855006); dihydrolipoyl dehydrogenase: 128860186; pyruvate dehydrogenase E2 component (dihydrolipoyllysine-residue acetyltransferase): muc (128864484).
- Pyruvate <=> (S)-Lactate. (S)-Lactate + NAD+ <=> Pyruvate + NADH + H+ (R00703, EC 1.1.1.27). Catalysed by L-lactate dehydrogenase: 128861835, 128862393.
- Pyruvate <=> L-Cysteine. L-Cysteine + H2O <=> Hydrogen sulfide + Pyruvate + Ammonia (R00782, EC 4.4.1.1, 4.4.1.13). Catalysed by kynurenine---oxoglutarate transaminase / cysteine-S-conjugate beta-lyase / glutamine---phenylpyruvate transaminase: Kyat; cystathionine gamma-lyase: Cth.
- L-Cystine <=> Thiocysteine. L-Cystine + H2O <=> Pyruvate + Ammonia + Thiocysteine (R02408, EC 4.4.1.1, 4.4.1.13). Catalysed by kynurenine---oxoglutarate transaminase / cysteine-S-conjugate beta-lyase / glutamine---phenylpyruvate transaminase: Kyat; cystathionine gamma-lyase: Cth.
- L-Cysteate <=> 3-Sulfopyruvate. L-Cysteate + 2-Oxoglutarate <=> 3-Sulfopyruvate + L-Glutamate (R02433, EC 2.6.1.1). Catalysed by aspartate aminotransferase, cytoplasmic: Got1; aspartate aminotransferase, mitochondrial: 128865364, 128865365.
- 3-Sulfinylpyruvate <=> 3-Sulfino-L-alanine. 3-Sulfino-L-alanine + 2-Oxoglutarate <=> 3-Sulfinylpyruvate + L-Glutamate (R02619, EC 2.6.1.1). Catalysed by aspartate aminotransferase, cytoplasmic: Got1; aspartate aminotransferase, mitochondrial: 128865364, 128865365.
- 3-Sulfino-L-alanine <=> L-Cysteine. L-Cysteine + Oxygen <=> 3-Sulfino-L-alanine (R00893, EC 1.13.11.20). Catalysed by cysteine dioxygenase: 128866191.
- L-Cysteine + [Enzyme]-cysteine <=> [Enzyme]-S-sulfanylcysteine. [Enzyme]-cysteine + L-Cysteine <=> [Enzyme]-S-sulfanylcysteine + L-Alanine (R07460, EC 2.8.1.7). Catalysed by cysteine desulfurase: Nfs1 (128865317).
- 3-Sulfino-L-alanine <=> Hypotaurine. 3-Sulfino-L-alanine <=> Hypotaurine + CO2 (R02466, EC 4.1.1.15, 4.1.1.29). Catalysed by glutamate decarboxylase: Gad1; sulfinoalanine decarboxylase / aspartate 1-decarboxylase: 128861124, black.
- Taurine <=> L-Cysteate. L-Cysteate <=> Taurine + CO2 (R01682, EC 4.1.1.15, 4.1.1.29). Catalysed by glutamate decarboxylase: Gad1; sulfinoalanine decarboxylase / aspartate 1-decarboxylase: 128861124, black.
- Mercaptopyruvate <=> L-Cysteine. L-Cysteine + 2-Oxoglutarate <=> Mercaptopyruvate + Glutamate (R00896, EC 2.6.1.1). Catalysed by aspartate aminotransferase, cytoplasmic: Got1; aspartate aminotransferase, mitochondrial: 128865364, 128865365.
- Phosphoenolpyruvate <=> Pyruvate. Nucleoside triphosphate + Pyruvate <=> NDP + Phosphoenolpyruvate (R02320, EC 2.7.1.40). Catalysed by pyruvate kinase: 128855530, 128860717, 128862190, 128866817.
- 2-Oxoglutarate <=> Succinyl-CoA. 2-Oxoglutarate + CoA + NAD+ <=> Succinyl-CoA + CO2 + NADH + H+ (R08549, EC 1.2.1.105). Catalysed by 2-oxoglutarate dehydrogenase E1 component: Nc73EF; dihydrolipoyl dehydrogenase: 128860186; 2-oxoglutarate dehydrogenase E2 component (dihydrolipoamide succinyltransferase): 128867302.
- D-Glutamate <=> D-Glutamine. D-Glutamine + H2O <=> D-Glutamate + Ammonia (R01579, EC 3.5.1.2). Catalysed by glutaminase: GLS.
- 2-Methylpropanoyl-CoA <=> 2-Methylprop-2-enoyl-CoA. 2-Methylpropanoyl-CoA + Acceptor <=> 2-Methylprop-2-enoyl-CoA + Reduced acceptor (R02661, EC 1.3.8.1, 1.3.8.5, 1.3.8.7). Catalysed by butyryl-CoA dehydrogenase: Arc42; acyl-CoA dehydrogenase: 128859901, Mcad; short-chain 2-methylacyl-CoA dehydrogenase: 128860734.
- 2-Methylprop-2-enoyl-CoA <=> (S)-3-Hydroxyisobutyryl-CoA. 2-Methylprop-2-enoyl-CoA + H2O <=> (S)-3-Hydroxyisobutyryl-CoA (R04224, EC 4.2.1.17). Catalysed by enoyl-CoA hydratase: Echs1; enoyl-CoA hydratase / long-chain 3-hydroxyacyl-CoA dehydrogenase: Mtpalpha.
- (S)-3-Hydroxyisobutyryl-CoA <=> (S)-3-Hydroxyisobutyrate. (S)-3-Hydroxyisobutyryl-CoA + H2O <=> CoA + (S)-3-Hydroxyisobutyrate (R05064, EC 3.1.2.4). Catalysed by 3-hydroxyisobutyryl-CoA hydrolase: Hibch.
- (S)-3-Hydroxyisobutyrate <=> (S)-Methylmalonate semialdehyde. (S)-3-Hydroxyisobutyrate + NAD+ <=> (S)-Methylmalonate semialdehyde + NADH + H+ (R05066, EC 1.1.1.31). Catalysed by 3-hydroxyisobutyrate/3-hydroxypropionate dehydrogenase: 128867906.
- (S)-Methylmalonate semialdehyde <=> Propanoyl-CoA. (S)-Methylmalonate semialdehyde + CoA + NAD+ <=> Propanoyl-CoA + CO2 + NADH + H+ (R00935, EC 1.2.1.27). Catalysed by malonate-semialdehyde dehydrogenase (acetylating) / methylmalonate-semialdehyde dehydrogenase: 128859349.
- (S)-Methylmalonate semialdehyde <=> Methylmalonate. (S)-Methylmalonate semialdehyde + NAD+ + H2O <=> Methylmalonate + NADH + H+ (R03869, EC 1.2.1.3). Catalysed by aldehyde dehydrogenase (NAD+): 128855608, Aldh; aldehyde dehydrogenase family 7 member A1: Aldh7A1.
- (S)-Methylmalonate semialdehyde <=> L-3-Aminoisobutanoate. L-3-Aminoisobutanoate + 2-Oxoglutarate <=> (S)-Methylmalonate semialdehyde + L-Glutamate (R04188, EC 2.6.1.22). Catalysed by 4-aminobutyrate aminotransferase / (S)-3-amino-2-methylpropionate transaminase: Gabat.
- 2-Methylpropanoyl-CoA <=> [Dihydrolipoyllysine-residue (2-methylpropanoyl)transferase] S-(2-methylpropanoyl)dihydrolipoyllysine. 2-Methylpropanoyl-CoA + Enzyme N6-(dihydrolipoyl)lysine <=> CoA + [Dihydrolipoyllysine-residue (2-methylpropanoyl)transferase] S-(2-methylpropanoyl)dihydrolipoyllysine (R02662, EC 2.3.1.168). Catalysed by 2-oxoisovalerate dehydrogenase E2 component (dihydrolipoyl transacylase): Dbct.
- (9Z,12Z,15Z)-Octadecatrienoic acid <=> Phosphatidylcholine. Phosphatidylcholine + H2O <=> 1-Acyl-sn-glycero-3-phosphocholine + (9Z,12Z,15Z)-Octadecatrienoic acid (R07859, EC 3.1.1.4). Catalysed by secretory phospholipase A2: 128854825, 128858739, GIIIspla2 (128859078), GXIVsPLA2 (128862143), sPLA2 (128868141); calcium-independent phospholipase A2: iPLA2-VIA (128862151).
- Phosphatidylcholine <=> Phosphatidate. Phosphatidylcholine + H2O <=> Phosphatidate + Choline (R01310, EC 3.1.4.4). Catalysed by phospholipase D1/2: Pld (128868579).
- Phosphatidylcholine <=> Phosphatidylserine. Phosphatidylcholine + L-Serine <=> Phosphatidylserine + Choline (R07377). Catalysed by phosphatidylserine synthase 1: l(3)77CDf (128860550).
- Phenylpyruvate <=> 2-Hydroxyphenylacetate. Phenylpyruvate + Oxygen <=> 2-Hydroxyphenylacetate + CO2 (R01372, EC 1.13.11.27). Catalysed by 4-hydroxyphenylpyruvate dioxygenase: 128860122.
- Phenylacetic acid <=> Phenylacetaldehyde. Phenylacetaldehyde + NAD+ + H2O <=> Phenylacetic acid + NADH + H+ (R02536, EC 1.2.1.5). Catalysed by aldehyde dehydrogenase (NAD(P)+): Aldh-III.
- Phenylacetic acid <=> Phenylacetaldehyde. Phenylacetaldehyde + NADP+ + H2O <=> Phenylacetic acid + NADPH + H+ (R02537, EC 1.2.1.5). Catalysed by aldehyde dehydrogenase (NAD(P)+): Aldh-III.
- 3-Fumarylpyruvate <=> Fumarate + Pyruvate. 3-Fumarylpyruvate + H2O <=> Fumarate + Pyruvate (R01085, EC 3.7.1.5). Catalysed by acylpyruvate hydrolase: 128856443.
- L-Phenylalanine <=> Phenethylamine. L-Phenylalanine <=> Phenethylamine + CO2 (R00699, EC 4.1.1.28). Catalysed by aromatic-L-amino-acid/L-tryptophan decarboxylase: 128864253.
- L-Phenylalanine <=> L-Tyrosine. Tetrahydrobiopterin + L-Phenylalanine + Oxygen <=> Dihydrobiopterin + L-Tyrosine + H2O (R01795, EC 1.14.16.1). Catalysed by phenylalanine-4-hydroxylase: 128861243.
- L-Tyrosine + 3,4-Dihydroxy-L-phenylalanine <=> Dopaquinone. 3,4-Dihydroxy-L-phenylalanine + L-Tyrosine + Oxygen <=> Dopaquinone + 3,4-Dihydroxy-L-phenylalanine + H2O (R02078, EC 1.14.18.1). Catalysed by tyrosinase: 128866785, 128868546, 128868547.
- 4-Hydroxyphenylacetaldehyde <=> 4-Hydroxyphenylacetate. 4-Hydroxyphenylacetaldehyde + NAD+ + H2O <=> 4-Hydroxyphenylacetate + NADH + H+ (R02695, EC 1.2.1.5). Catalysed by aldehyde dehydrogenase (NAD(P)+): Aldh-III.
- 4-Hydroxyphenylacetaldehyde <=> 4-Hydroxyphenylacetate. 4-Hydroxyphenylacetaldehyde + NADP+ + H2O <=> 4-Hydroxyphenylacetate + NADPH + H+ (R02697, EC 1.2.1.5). Catalysed by aldehyde dehydrogenase (NAD(P)+): Aldh-III.
- Caffeate <=> Caffeoyl-CoA. ATP + Caffeate + CoA <=> AMP + Diphosphate + Caffeoyl-CoA (R01943, EC 6.2.1.12). Catalysed by 4-coumarate--CoA ligase: 128855156, pdgy.
- Ferulate <=> Feruloyl-CoA. ATP + Ferulate + CoA <=> AMP + Diphosphate + Feruloyl-CoA (R02194, EC 6.2.1.12). Catalysed by 4-coumarate--CoA ligase: 128855156, pdgy.
- Sinapate <=> Sinapoyl-CoA. ATP + Sinapate + CoA <=> AMP + Diphosphate + Sinapoyl-CoA (R02221, EC 6.2.1.12). Catalysed by 4-coumarate--CoA ligase: 128855156, pdgy.
- 5-Hydroxyferulic acid <=> 5-Hydroxyferuloyl-CoA. 5-Hydroxyferulic acid + CoA + ATP <=> 5-Hydroxyferuloyl-CoA + AMP + Diphosphate (R06583, EC 6.2.1.12). Catalysed by 4-coumarate--CoA ligase: 128855156, pdgy.
- 4-Coumaryl alcohol <=> p-Hydroxyphenyl lignin (R04007, EC 1.11.1.7). Catalysed by peroxiredoxin 6: Prx6a (128863040).
- Coniferyl alcohol <=> Guaiacyl lignin (R02596, EC 1.11.1.7). Catalysed by peroxiredoxin 6: Prx6a.
- Sinapyl alcohol <=> Syringyl lignin (R03919, EC 1.11.1.7). Catalysed by peroxiredoxin 6: Prx6a.
- 2,3-Bisphospho-D-glycerate <=> 2-Phospho-D-glycerate. 2,3-Bisphospho-D-glycerate + H2O <=> 2-Phospho-D-glycerate + Orthophosphate (R09532, EC 3.1.3.80). Catalysed by multiple inositol-polyphosphate phosphatase / 2,3-bisphosphoglycerate 3-phosphatase: Mipp2 (128858250), Mipp1 (128859824).
- D-Ribulose 5-phosphate <=> D-Ribulose. ATP + D-Ribulose <=> ADP + D-Ribulose 5-phosphate (R01526, EC 2.7.1.47). Catalysed by D-ribulokinase: 128860017.
- GMP <=> GDP. GDP + H2O <=> GMP + Orthophosphate (R00328, EC 3.6.1.6). Catalysed by ectonucleoside triphosphate diphosphohydrolase 5/6: NTPase (128863258); soluble calcium-activated nucleotidase 1: 128863521.
- Guanosine 3'-diphosphate 5'-triphosphate <=> Guanosine 3',5'-bis(diphosphate). Guanosine 3'-diphosphate 5'-triphosphate + H2O <=> Guanosine 3',5'-bis(diphosphate) + Orthophosphate (R03409, EC 3.6.1.11). Catalysed by exopolyphosphatase: pn (128858901).
- Guanosine 3',5'-bis(diphosphate) <=> GDP. Guanosine 3',5'-bis(diphosphate) + H2O <=> GDP + Diphosphate (R00336, EC 3.1.7.2). Catalysed by guanosine-3',5'-bis(diphosphate) 3'-pyrophosphohydrolase: Mesh1 (128859544).
- GDP <=> GTP. GTP + Pyruvate <=> GDP + Phosphoenolpyruvate (R00430, EC 2.7.1.40). Catalysed by pyruvate kinase: 128855530, 128860717, 128862190, 128866817.
- GTP <=> 3',5'-Cyclic GMP. GTP <=> 3',5'-Cyclic GMP + Diphosphate (R00434, EC 4.6.1.1, 4.6.1.2). Catalysed by adenylate cyclase: 128859997, 128868807, 128868808; guanylate cyclase, other: 128860698, 128862359, Gyc88E (128871537); adenylate cyclase 1: rut (128857866); adenylate cyclase 2: Adcy2 (128861231); adenylate cyclase 3: Ac3 (128863052); adenylate cyclase 8: Adcy8 (128861701); adenylate cyclase 9: Ac13E (128856978); guanylate cyclase soluble subunit alpha: Gycalpha99B (128855734); guanylate cyclase soluble subunit beta: Gycbeta100B (128854757); guanylate cyclase 2F: 128861702; atrial natriuretic peptide receptor 1: 128867031, 128871555.
- 3',5'-Cyclic GMP <=> GMP. 3',5'-Cyclic GMP + H2O <=> GMP (R01234, EC 3.1.4.17, 3.1.4.35). Catalysed by dual 3',5'-cyclic-AMP and -GMP phosphodiesterase 11: Pde11 (128865086); calcium/calmodulin-dependent 3',5'-cyclic nucleotide phosphodiesterase: 128862862; retinal rod rhodopsin-sensitive cGMP 3',5'-cyclic phosphodiesterase subunit delta: PrBP (128862964); high affinity cGMP-specific 3',5'-cyclic phosphodiesterase 9: 128858971; cGMP-specific 3',5'-cyclic phosphodiesterase, invertebrate: 128855631.
- Xanthosine 5'-phosphate <=> Xanthosine. Xanthosine 5'-phosphate + H2O <=> Xanthosine + Orthophosphate (R02719, EC 3.1.3.5). Catalysed by 5'-nucleotidase: Nt5b, 128868620; 5'-nucleotidase: 128868473.
- Xanthosine <=> Xanthine. Xanthosine + Orthophosphate <=> Xanthine + alpha-D-Ribose 1-phosphate (R02297, EC 2.4.2.1). Catalysed by purine-nucleoside phosphorylase: 128860907, 128862471.
- 1,7-Dimethylxanthine <=> 1,7-Dimethyluric acid. 1,7-Dimethylxanthine + Oxygen + H2O <=> 1,7-Dimethyluric acid + Hydrogen peroxide (R07977, EC 1.17.3.2). Catalysed by xanthine dehydrogenase/oxidase: ry, AOX1, 128861267, 128861272, 128863105, 128863119.
- dGTP <=> dGMP. dGTP + H2O <=> dGMP + Diphosphate (R01855, EC 3.6.1.-). Catalysed by XTP/dITP diphosphohydrolase: 128862711.
- Deoxyguanosine <=> dGMP. ATP + Deoxyguanosine <=> ADP + dGMP (R01967, EC 2.7.1.145). Catalysed by deoxynucleoside kinase: 128855559.
- Deoxyguanosine <=> dGMP. dGMP + H2O <=> Deoxyguanosine + Orthophosphate (R01968, EC 3.1.3.5). Catalysed by 5'-nucleotidase: Nt5b, 128868620; 5'-nucleotidase: 128868473.
- Deoxyguanosine <=> Guanine. Deoxyguanosine + Orthophosphate <=> Guanine + 2-Deoxy-D-ribose 1-phosphate (R01969, EC 2.4.2.1). Catalysed by purine-nucleoside phosphorylase: 128860907, 128862471.
- Dihydrofolate <=> Folate. Dihydrofolate + NAD+ <=> Folate + NADH + H+ (R02235, EC 1.5.1.3). Catalysed by dihydrofolate reductase: Dhfr, 128862340.
- Folate <=> Tetrahydrofolate. Tetrahydrofolate + 2 NAD+ <=> Folate + 2 NADH + 2 H+ (R00937, EC 1.5.1.3). Catalysed by dihydrofolate reductase: Dhfr, 128862340.
- Tetrahydrofolate <=> 10-Formyltetrahydrofolate. 10-Formyltetrahydrofolate + NADP+ + H2O <=> Tetrahydrofolate + CO2 + NADPH + H+ (R00941, EC 1.5.1.6). Catalysed by formyltetrahydrofolate dehydrogenase: 128863986.
- Folinic acid <=> 5,10-Methenyltetrahydrofolate. ATP + Folinic acid + H+ <=> ADP + Orthophosphate + 5,10-Methenyltetrahydrofolate (R02301, EC 6.3.3.2). Catalysed by 5-formyltetrahydrofolate cyclo-ligase: Mthfs (128865653).
- Tetrahydrofolate <=> 10-Formyltetrahydrofolate. L-Methionyl-tRNA + 10-Formyltetrahydrofolate <=> Tetrahydrofolate + N-Formylmethionyl-tRNA (R03940, EC 2.1.2.9). Catalysed by methionyl-tRNA formyltransferase: 128860612.
- Tetrahydrofolate <=> 5,10-Methenyltetrahydrofolate. 5'-Phosphoribosylglycinamide + 5,10-Methenyltetrahydrofolate + H2O <=> 5'-Phosphoribosyl-N-formylglycinamide + Tetrahydrofolate (R04326, EC 2.1.2.2). Catalysed by phosphoribosylamine--glycine ligase / phosphoribosylglycinamide formyltransferase / phosphoribosylformylglycinamidine cyclo-ligase: Gart.
- Folate <=> Tetrahydrofolate. Tetrahydrofolate + 2 NADP+ <=> Folate + 2 NADPH + 2 H+ (R00940, EC 1.5.1.3). Catalysed by dihydrofolate reductase: Dhfr, 128862340.
- Dihydrofolate <=> Folate. Dihydrofolate + NADP+ <=> Folate + NADPH + H+ (R02236, EC 1.5.1.3). Catalysed by dihydrofolate reductase: Dhfr, 128862340.
- Methanethiol <=> Hydrogen sulfide. Methanethiol + Oxygen + H2O <=> Hydrogen sulfide + Formaldehyde + Hydrogen peroxide (R01851, EC 1.8.3.4). Catalysed by methanethiol oxidase: 128871882.
- AMP <=> Adenosine. ATP + Adenosine <=> ADP + AMP (R00185, EC 2.7.1.20). Catalysed by adenosine kinase: Adk2 (128860956), 128867523, Adk3 (128868241).
- Adenosine <=> Adenine. Adenosine + Orthophosphate <=> Adenine + alpha-D-Ribose 1-phosphate (R01561, EC 2.4.2.1). Catalysed by purine-nucleoside phosphorylase: 128860907, 128862471.
- AMP <=> Adenine. AMP + Diphosphate <=> Adenine + 5-Phospho-alpha-D-ribose 1-diphosphate (R00190, EC 2.4.2.7). Catalysed by adenine phosphoribosyltransferase: Aprt (128860142).
- P1,P4-Bis(5'-adenosyl)tetraphosphate <=> ATP. P1,P4-Bis(5'-adenosyl)tetraphosphate + H2O <=> ATP + AMP (R00184, EC 3.6.1.17). Catalysed by bis(5'-nucleosidyl)-tetraphosphatase: Apf (128863411).
- ATP <=> 3',5'-Cyclic AMP. ATP <=> 3',5'-Cyclic AMP + Diphosphate (R00089, EC 4.6.1.1). Catalysed by adenylate cyclase: 128859997, 128868807, 128868808; adenylate cyclase 1: rut; adenylate cyclase 2: Adcy2; adenylate cyclase 3: Ac3; adenylate cyclase 8: Adcy8; adenylate cyclase 9: Ac13E.
- 3',5'-Cyclic AMP <=> AMP. 3',5'-Cyclic AMP + H2O <=> AMP (R00191, EC 3.1.4.17, 3.1.4.53). Catalysed by cAMP-specific phosphodiesterase 4: dnc (128858523); dual 3',5'-cyclic-AMP and -GMP phosphodiesterase 11: Pde11; calcium/calmodulin-dependent 3',5'-cyclic nucleotide phosphodiesterase: 128862862; high affinity cAMP-specific and IBMX-insensitive 3',5'-cyclic phosphodiesterase 8: Pde8 (128867594).
- dATP <=> dADP. dATP + Pyruvate <=> dADP + Phosphoenolpyruvate (R01138, EC 2.7.1.40). Catalysed by pyruvate kinase: 128855530, 128860717, 128862190, 128866817.
- dADP <=> dAMP. ATP + dAMP <=> ADP + dADP (R01547, EC 2.7.4.3). Catalysed by adenylate kinase: Ak1, Ak2; adenylate kinase: Ak6.
- dAMP <=> Deoxyadenosine. dAMP + H2O <=> Deoxyadenosine + Orthophosphate (R02088, EC 3.1.3.5). Catalysed by 5'-nucleotidase: Nt5b, 128868620; 5'-nucleotidase: 128868473.
- Deoxyadenosine <=> Deoxyinosine. Deoxyadenosine + H2O <=> Deoxyinosine + Ammonia (R02556, EC 3.5.4.4). Catalysed by adenosine deaminase CECR1: Adgf-D, 128855961, 128860737, 128862584, 128862585.
- Deoxyadenosine <=> Adenine. Deoxyadenosine + Orthophosphate <=> Adenine + 2-Deoxy-D-ribose 1-phosphate (R02557, EC 2.4.2.1). Catalysed by purine-nucleoside phosphorylase: 128860907, 128862471.
- dAMP <=> Deoxyadenosine. ATP + Deoxyadenosine <=> ADP + dAMP (R02089, EC 2.7.1.145). Catalysed by deoxynucleoside kinase: 128855559.
- Sulfite <=> Sulfate. Sulfite + Oxygen + H2O <=> Sulfate + Hydrogen peroxide (R00533, EC 1.8.3.1). Catalysed by sulfite oxidase: shop (128856791).
- Hydrogen sulfide <=> S-Sulfanylglutathione. Hydrogen sulfide + Glutathione + Quinone <=> S-Sulfanylglutathione + Hydroquinone (R11929, EC 1.8.5.8). Catalysed by eukaryotic sulfide quinone oxidoreductase: Sqor (128860006).
- S-Sulfanylglutathione <=> Sulfite. S-Sulfanylglutathione + Oxygen + H2O <=> Glutathione + Sulfite (R08678, EC 1.13.11.18). Catalysed by sulfur dioxygenase: 128866625.
- 1-(5'-Phosphoribosyl)-5-amino-4-imidazolecarboxamide <=> 5-Amino-4-imidazolecarboxyamide. 1-(5'-Phosphoribosyl)-5-amino-4-imidazolecarboxamide + Diphosphate <=> 5-Amino-4-imidazolecarboxyamide + 5-Phospho-alpha-D-ribose 1-diphosphate (R04378, EC 2.4.2.7). Catalysed by adenine phosphoribosyltransferase: Aprt.
- Hypoxanthine <=> Deoxyinosine. Deoxyinosine + Orthophosphate <=> Hypoxanthine + 2-Deoxy-D-ribose 1-phosphate (R02748, EC 2.4.2.1). Catalysed by purine-nucleoside phosphorylase: 128860907, 128862471.
- Dimethylallyl diphosphate <=> tRNA containing 6-isopentenyladenosine. Dimethylallyl diphosphate + tRNA adenine <=> Diphosphate + tRNA containing 6-isopentenyladenosine (R01122, EC 2.5.1.75). Catalysed by tRNA dimethylallyltransferase: 128857525.
- 3-Methyl-2-oxobutanoic acid <=> [Dihydrolipoyllysine-residue (2-methylpropanoyl)transferase] S-(2-methylpropanoyl)dihydrolipoyllysine. 3-Methyl-2-oxobutanoic acid + Enzyme N6-(lipoyl)lysine <=> [Dihydrolipoyllysine-residue (2-methylpropanoyl)transferase] S-(2-methylpropanoyl)dihydrolipoyllysine + CO2 (R01701, EC 1.2.4.4). Catalysed by 2-oxoisovalerate dehydrogenase E1 component subunit alpha: BckdhA; 2-oxoisovalerate dehydrogenase E1 component subunit beta: BckdhB.
- 2-Oxobutanoate <=> 2-(alpha-Hydroxypropyl)thiamine diphosphate. 2-Oxobutanoate + Thiamin diphosphate <=> 2-(alpha-Hydroxypropyl)thiamine diphosphate + CO2 (R10996, EC 1.2.4.4). Catalysed by 2-oxoisovalerate dehydrogenase E1 component subunit alpha: BckdhA; 2-oxoisovalerate dehydrogenase E1 component subunit beta: BckdhB.
- 2-(alpha-Hydroxypropyl)thiamine diphosphate <=> Enzyme N6-(S-propyldihydrolipoyl)lysine. 2-(alpha-Hydroxypropyl)thiamine diphosphate + Enzyme N6-(lipoyl)lysine <=> Enzyme N6-(S-propyldihydrolipoyl)lysine + Thiamin diphosphate (R10997, EC 1.2.4.4). Catalysed by 2-oxoisovalerate dehydrogenase E1 component subunit alpha: BckdhA; 2-oxoisovalerate dehydrogenase E1 component subunit beta: BckdhB.
- (S)-3-Methyl-2-oxopentanoic acid <=> [Dihydrolipoyllysine-residue (2-methylpropanoyl)transferase] S-(2-methylbutanoyl)dihydrolipoyllysine. (S)-3-Methyl-2-oxopentanoic acid + Enzyme N6-(lipoyl)lysine <=> [Dihydrolipoyllysine-residue (2-methylpropanoyl)transferase] S-(2-methylbutanoyl)dihydrolipoyllysine + CO2 (R04225, EC 1.2.4.4). Catalysed by 2-oxoisovalerate dehydrogenase E1 component subunit alpha: BckdhA; 2-oxoisovalerate dehydrogenase E1 component subunit beta: BckdhB.
- (S)-2-Methylbutanoyl-CoA <=> [Dihydrolipoyllysine-residue (2-methylpropanoyl)transferase] S-(2-methylbutanoyl)dihydrolipoyllysine. (S)-2-Methylbutanoyl-CoA + Enzyme N6-(dihydrolipoyl)lysine <=> CoA + [Dihydrolipoyllysine-residue (2-methylpropanoyl)transferase] S-(2-methylbutanoyl)dihydrolipoyllysine (R03174, EC 2.3.1.168). Catalysed by 2-oxoisovalerate dehydrogenase E2 component (dihydrolipoyl transacylase): Dbct.
- D-Fructose <=> D-Fructose 6-phosphate. ATP + D-Fructose <=> ADP + D-Fructose 6-phosphate (R00760, EC 2.7.1.1). Catalysed by hexokinase: Hex-A, 128866130, 128866311.
- D-Fructose <=> D-Fructose 1-phosphate. ATP + D-Fructose <=> ADP + D-Fructose 1-phosphate (R00866, EC 2.7.1.3). Catalysed by ketohexokinase: 128860702.
- D-Fructose 1-phosphate <=> Glycerone phosphate. D-Fructose 1-phosphate <=> Glycerone phosphate + D-Glyceraldehyde (R02568, EC 4.1.2.13). Catalysed by fructose-bisphosphate aldolase, class I: 128866332, 128866941, Ald1.
- alpha-D-Glucose <=> beta-D-Glucose (R01602, EC 5.1.3.3). Catalysed by aldose 1-epimerase: 128857447, 128867550, 128867551.
- beta-D-Glucose <=> beta-D-Glucose 6-phosphate. ATP + beta-D-Glucose <=> ADP + beta-D-Glucose 6-phosphate (R01600, EC 2.7.1.1). Catalysed by hexokinase: Hex-A, 128866130, 128866311.
- beta-D-Glucose <=> beta-D-Glucose 6-phosphate. beta-D-Glucose + ADP <=> beta-D-Glucose 6-phosphate + AMP (R09086, EC 2.7.1.147). Catalysed by ADP-dependent glucokinase: 128860126.
- alpha-D-Glucose 6-phosphate <=> alpha-D-Glucose. alpha-D-Glucose 6-phosphate + H2O <=> alpha-D-Glucose + Orthophosphate (R01788, EC 3.1.3.9). Catalysed by glucose-6-phosphatase: G6P (128863929).
- CMP <=> Cytidine. CMP + H2O <=> Cytidine + Orthophosphate (R00511, EC 3.1.3.5, 3.1.3.91). Catalysed by 5'-nucleotidase: Nt5b, 128868620; 5'-nucleotidase: 128868473; 7-methylguanosine nucleotidase: cN-IIIB (128865837).
- Cytidine <=> Uridine. Cytidine + H2O <=> Uridine + Ammonia (R01878, EC 3.5.4.5). Catalysed by cytidine deaminase: 128865409, 128865410.
- Malonate <=> Malonyl-CoA. ATP + Malonate + CoA <=> AMP + Diphosphate + Malonyl-CoA (R12300, EC 6.2.1.76, 6.2.1.-). Catalysed by malonyl-CoA/methylmalonyl-CoA synthetase: Acsf3.
- Uracil <=> Pseudouridine 5'-phosphate. Uracil + D-Ribose 5-phosphate <=> Pseudouridine 5'-phosphate + H2O (R01055, EC 4.2.1.70). Catalysed by pseudouridylate synthase / pseudouridine kinase: 128858266.
- CMP <=> Cytidine. ATP + Cytidine <=> ADP + CMP (R00513, EC 2.7.1.48). Catalysed by uridine kinase: l(2)k01209 (128868489), Uck (128869765).
- CMP <=> Cytidine. UTP + Cytidine <=> UDP + CMP (R00516). Catalysed by uridine kinase: l(2)k01209, Uck.
- CMP <=> Cytidine. GTP + Cytidine <=> GDP + CMP (R00517, EC 2.7.1.48). Catalysed by uridine kinase: l(2)k01209, Uck.
- CMP <=> Cytidine. dATP + Cytidine <=> dADP + CMP (R01548). Catalysed by uridine kinase: l(2)k01209, Uck.
- CMP <=> Cytidine. dGTP + Cytidine <=> dGDP + CMP (R02091). Catalysed by uridine kinase: l(2)k01209, Uck.
- CMP <=> Cytidine. dCTP + Cytidine <=> dCDP + CMP (R02371). Catalysed by uridine kinase: l(2)k01209, Uck.
- CMP <=> Cytidine. dUTP + Cytidine <=> dUDP + CMP (R02372). Catalysed by uridine kinase: l(2)k01209, Uck.
- CDP <=> CMP. ATP + CMP <=> ADP + CDP (R00512, EC 2.7.4.14). Catalysed by UMP-CMP kinase: Dak1.
- dUDP <=> dUMP. ATP + dUMP <=> ADP + dUDP (R02098, EC 2.7.4.9). Catalysed by dTMP kinase: 128866878.
- dUMP <=> dCMP. dCMP + H2O <=> dUMP + Ammonia (R01663, EC 3.5.4.12). Catalysed by dCMP deaminase: 128860050.
- D-Proline <=> 1-Pyrroline-2-carboxylate. D-Proline + Oxygen <=> 1-Pyrroline-2-carboxylate + Hydrogen peroxide (R02894, EC 1.4.3.3). Catalysed by D-amino-acid oxidase: Daao2.
- L-Serine <=> L-Cysteine. L-Serine + Hydrogen sulfide <=> L-Cysteine + H2O (R00891, EC 4.2.1.22). Catalysed by cystathionine beta-synthase: 128857950.
- L-Serine <=> 5,10-Methylenetetrahydromethanopterin. L-Serine + 5,6,7,8-Tetrahydromethanopterin <=> 5,10-Methylenetetrahydromethanopterin + Glycine + H2O (R09099, EC 2.1.2.1). Catalysed by glycine hydroxymethyltransferase: Shmt.
- UDP-N-acetyl-alpha-D-glucosamine <=> Chitin. UDP-N-acetyl-alpha-D-glucosamine + Chitin <=> UDP + Chitin (R02335, EC 2.4.1.16). Catalysed by chitin synthase: Chs2 (128860788), kkv (128871758).
- Chitin <=> N-Acetyl-D-glucosamine. Chitin + H2O <=> N-Acetyl-D-glucosamine + Chitin (R01206, EC 3.2.1.14). Catalysed by chitinase: 128855964, 128855966, 128855967, 128855969, Cht11 (128859006), Cht2 (128861613), Cht7 (128862364), 128863065, 128865362.
- Chitin <=> Chitobiose. Chitin + H2O <=> Chitobiose + Chitin (R02334, EC 3.2.1.14). Catalysed by chitinase: 128855964, 128855966, 128855967, 128855969, Cht11, Cht2, Cht7, 128863065, 128865362.
- Chitobiose <=> N-Acetyl-D-glucosamine. Chitobiose + H2O <=> 2 N-Acetyl-D-glucosamine (R00022, EC 3.2.1.52). Catalysed by hexosaminidase: Hexo2, Hexo1, 128861052, 128861287, 128864306.
- Uroporphyrinogen I <=> Coproporphyrinogen I. Uroporphyrinogen I <=> Coproporphyrinogen I + 4 CO2 (R04972, EC 4.1.1.37). Catalysed by uroporphyrinogen decarboxylase: Urod.
- Heme <=> Biliverdin. Heme + 3 [Reduced NADPH---hemoprotein reductase] + 3 Oxygen <=> Biliverdin + CO + Fe2+ + 3 [Oxidized NADPH---hemoprotein reductase] + 3 H2O (R00311, EC 1.14.14.18). Catalysed by heme oxygenase 2: Ho (128864589).
- Heme <=> Cytochrome c. Cytochrome c <=> Apocytochrome c + Heme (R02480, EC 4.4.1.17). Catalysed by cytochrome c heme-lyase: Cchl (128855203).
- Heme <=> Heme O. Heme + H2O + trans,trans-Farnesyl diphosphate <=> Heme O + Diphosphate (R07411, EC 2.5.1.141). Catalysed by heme o synthase: Cox10 (128863076).
- Heme O <=> Heme A. Heme O + H2O + 2 Acceptor <=> Heme A + 2 Reduced acceptor (R07412, EC 1.17.99.9). Catalysed by heme a synthase: 128868171.
- L-Proline <=> Hydroxyproline. L-Proline + 2-Oxoglutarate + Oxygen <=> Hydroxyproline + Succinate + CO2 (R01252, EC 1.14.11.2). Catalysed by prolyl 4-hydroxylase: PH4alphaEFB (128856056), 128858373, 128858380, 128860832, 128860840, 128869168, 128871997.
- Hydroxyproline <=> L-1-Pyrroline-3-hydroxy-5-carboxylate. Hydroxyproline + NAD+ <=> L-1-Pyrroline-3-hydroxy-5-carboxylate + NADH + H+ (R03291, EC 1.5.1.2). Catalysed by pyrroline-5-carboxylate reductase: P5cr-2, P5cr.
- Hydroxyproline <=> L-1-Pyrroline-3-hydroxy-5-carboxylate. Hydroxyproline + NADP+ <=> L-1-Pyrroline-3-hydroxy-5-carboxylate + NADPH + H+ (R03293, EC 1.5.1.2). Catalysed by pyrroline-5-carboxylate reductase: P5cr-2, P5cr.
- alpha-D-Ribose 1-phosphate <=> D-Ribose 5-phosphate (R01057, EC 5.4.2.2). Catalysed by phosphoglucomutase: Pgm1, 128865847, 128866892.
- UMP <=> Uridine. UMP + H2O <=> Uridine + Orthophosphate (R00963, EC 3.1.3.5). Catalysed by 5'-nucleotidase: Nt5b, 128868620; 5'-nucleotidase: 128868473.
- UMP <=> Uridine. UTP + Uridine <=> UDP + UMP (R00967). Catalysed by uridine kinase: l(2)k01209, Uck.
- UMP <=> Uridine. GTP + Uridine <=> GDP + UMP (R00968, EC 2.7.1.48). Catalysed by uridine kinase: l(2)k01209, Uck.
- UMP <=> Uridine. ITP + Uridine <=> IDP + UMP (R00970). Catalysed by uridine kinase: l(2)k01209, Uck.
- UMP <=> Uridine. dGTP + Uridine <=> dGDP + UMP (R01880). Catalysed by uridine kinase: l(2)k01209, Uck.
- UMP <=> Uridine. dTTP + Uridine <=> dTDP + UMP (R02097). Catalysed by uridine kinase: l(2)k01209, Uck.
- UMP <=> Uridine. dCTP + Uridine <=> dCDP + UMP (R02327). Catalysed by uridine kinase: l(2)k01209, Uck.
- UMP <=> Uridine. dUTP + Uridine <=> dUDP + UMP (R02332). Catalysed by uridine kinase: l(2)k01209, Uck.
- Riboflavin <=> FMN. FMN + H2O <=> Riboflavin + Orthophosphate (R00548, EC 3.1.3.2). Catalysed by low molecular weight phosphotyrosine protein phosphatase: Argp, 128855963; lysosomal acid phosphatase: Acph-1 (128855926), 128856018.
- Thiamin diphosphate <=> Thiamin monophosphate. Thiamin diphosphate + H2O <=> Thiamin monophosphate + Orthophosphate (R00615, EC 3.6.1.15). Catalysed by nucleoside-triphosphatase: 128860914.
- Thiamin diphosphate <=> Thiamin triphosphate. Thiamin diphosphate + ADP <=> Thiamin triphosphate + AMP (R11319, EC 2.7.4.3). Catalysed by adenylate kinase: Ak1, Ak2.

Name of this pathway: Metabolic pathways - Anastrepha ludens (Mexican fruit fly)
KEGG pathway alud01100
